unknown_taxon_SEED_model (freiburgermsu/CommScores): Alanine, aspartate and glutamate metabolism
Organism: an organism or community that the file does not name
19 reactions and 55 genes.
The model file names no subsystems; reactions are grouped by the subsystem or pathway that their identifiers have in BiGG, VMH, KEGG or MetaCyc, so a group may be only a fragment of its pathway.

- H2O + 2 ATP + CO2 + NH3 => 2 ADP + Phosphate + 3 H+ + Carbamoylphosphate in the cytosol. Carbon dioxide ammonia ligase ADP forming carbamate phosphorylating (EC 6.3.4.16, 6.3.4.16-), encoded by LA_S10_assembly.RAST.CDS.2756 or LA_S10_assembly.RAST.CDS.2756_mRNA.
- 2 H2O + NADP + 1-Pyrroline-5-carboxylate <=> NADPH + L-Glutamate + H+ in the cytosol. S 1 pyrroline 5 carboxylate NADP plus oxidoreductase (EC 1.5.1.12), encoded by LA_S10_assembly.RAST.CDS.502.
- 2-Oxoglutarate + L-Alanine <=> Pyruvate + L-Glutamate in the cytosol. L-Alanine:2-oxoglutarate aminotransferase (EC 2.6.1.2), encoded by (LA_S10_assembly.RAST.CDS.2439 or LA_S10_assembly.RAST.CDS.2439_mRNA) or (LA_S10_assembly.RAST.CDS.2377 or LA_S10_assembly.RAST.CDS.2377_mRNA).
- L-Glutamine + D-fructose-6-phosphate <=> L-Glutamate + D-Glucosamine phosphate in the cytosol. L glutamine D fructose 6 phosphate isomerase deaminating (EC 2.6.1.16), encoded by LA_S10_assembly.RAST.CDS.3437 or LA_S10_assembly.RAST.CDS.3437_mRNA.
- 2-Oxoglutarate + GABA <=> L-Glutamate + 4-Oxobutanoate in the cytosol. 4-Aminobutanoate:2-oxoglutarate aminotransferase (EC 2.6.1.19), encoded by LA_S10_assembly.RAST.CDS.3566 or LA_S10_assembly.RAST.CDS.3566_mRNA.
- ATP + NH3 + L-Glutamate => ADP + Phosphate + L-Glutamine + H+ in the cytosol. L-Glutamate:ammonia ligase (ADP-forming) (EC 6.3.1.2), encoded by LA_S10_assembly.RAST.CDS.3870 or LA_S10_assembly.RAST.CDS.3870_mRNA.
- H2O + ATP + L-Aspartate + L-Glutamine => PPi + AMP + L-Glutamate + 2 H+ + L-Asparagine in the cytosol. L-aspartate:L-glutamine amido-ligase (AMP-forming) (EC 6.3.5.4), encoded by LA_S10_assembly.RAST.CDS.839 or LA_S10_assembly.RAST.CDS.839_mRNA.
- H2O + NADP + L-Glutamate <=> NADPH + NH3 + 2-Oxoglutarate + H+ in the cytosol. L-Glutamate:NADP+ oxidoreductase (deaminating) (EC 1.4.1.3, 1.4.1.4), encoded by (LA_S10_assembly.RAST.CDS.357 or LA_S10_assembly.RAST.CDS.357_mRNA) or (LA_S10_assembly.RAST.CDS.2983 or LA_S10_assembly.RAST.CDS.2983_mRNA) or (LA_S10_assembly.RAST.CDS.2984 or LA_S10_assembly.RAST.CDS.2984_mRNA).
- 2-Oxoglutarate + L-Aspartate <=> L-Glutamate + Oxaloacetate in the cytosol. L-Aspartate:2-oxoglutarate aminotransferase (EC 2.6.1.1), encoded by (LA_S10_assembly.RAST.CDS.1046 or LA_S10_assembly.RAST.CDS.1059 or LA_S10_assembly.RAST.CDS.16 or LA_S10_assembly.RAST.CDS.16_mRNA or LA_S10_assembly.RAST.CDS.2093 or LA_S10_assembly.RAST.CDS.604 or LA_S10_assembly.RAST.CDS.604_mRNA or LA_S10_assembly.RAST.CDS.926) or (LA_S10_assembly.RAST.CDS.3702 or LA_S10_assembly.RAST.CDS.3702_mRNA) or (LA_S10_assembly.RAST.CDS.2867 or LA_S10_assembly.RAST.CDS.2867_mRNA).
- NADP + 2 L-Glutamate <=> NADPH + 2-Oxoglutarate + L-Glutamine + H+ in the cytosol. L-Glutamate:NADP+ oxidoreductase (transaminating) (EC 1.4.1.13), encoded by (LA_S10_assembly.RAST.CDS.2983 or LA_S10_assembly.RAST.CDS.2983_mRNA) and (LA_S10_assembly.RAST.CDS.2984 or LA_S10_assembly.RAST.CDS.2984_mRNA).
- H2O + L-Glutamine => NH3 + L-Glutamate in the cytosol. L-Glutamine amidohydrolase (EC 3.5.1.2, 3.5.1.38, 6.3.5.4), encoded by (LA_S10_assembly.RAST.CDS.1994 or LA_S10_assembly.RAST.CDS.1994_mRNA) and (LA_S10_assembly.RAST.CDS.1995 or LA_S10_assembly.RAST.CDS.1995_mRNA) and (LA_S10_assembly.RAST.CDS.3987 or LA_S10_assembly.RAST.CDS.3987_mRNA).
- H2O + L-Asparagine => NH3 + L-Aspartate in the cytosol. L-Asparagine amidohydrolase (EC 3.5.1.1, 3.5.1.38), encoded by LA_S10_assembly.RAST.CDS.362 or LA_S10_assembly.RAST.CDS.362_mRNA.
- H2O + O2 + L-Aspartate => NH3 + H2O2 + Oxaloacetate in the cytosol. L-Aspartic acid:oxygen oxidoreductase (deaminating) (EC 1.4.3.16, 1.4.3.2), encoded by LA_S10_assembly.RAST.CDS.2586 or LA_S10_assembly.RAST.CDS.2586_mRNA.
- ATP + NH3 + L-Aspartate => PPi + AMP + 2 H+ + L-Asparagine in the cytosol. L-Aspartate:ammonia ligase (AMP-forming) (EC 6.3.1.1, 6.3.5.4), encoded by LA_S10_assembly.RAST.CDS.3454 or LA_S10_assembly.RAST.CDS.3454_mRNA.
- ATP + L-Aspartate + Citrulline => PPi + AMP + 2 H+ + L-Argininosuccinate in the cytosol. L-Citrulline:L-aspartate ligase (AMP-forming) (EC 6.3.4.5), encoded by LA_S10_assembly.RAST.CDS.3033 or LA_S10_assembly.RAST.CDS.3033_mRNA.
- L-Argininosuccinate <=> L-Arginine + Fumarate in the cytosol. 2 Nomega L argininosuccinate arginine lyase fumarate forming (EC 4.3.2.1), encoded by LA_S10_assembly.RAST.CDS.3798 or LA_S10_assembly.RAST.CDS.3798_mRNA.
- L-Aspartate <=> NH3 + Fumarate in the cytosol. L-Aspartate ammonia-lyase (EC 3.5.1.38, 4.3.1.1), encoded by LA_S10_assembly.RAST.CDS.3767 or LA_S10_assembly.RAST.CDS.3767_mRNA.
- H2O + NADP + 4-Oxobutanoate => NADPH + Succinate + 2 H+ in the cytosol. Succinate-semialdehyde:NADP+ oxidoreductase (EC 1.2.1.16, 1.2.1.79), encoded by LA_S10_assembly.RAST.CDS.2963 or LA_S10_assembly.RAST.CDS.2963_mRNA.
- H2O + NAD + 4-Oxobutanoate => NADH + Succinate + 2 H+ in the cytosol. Succinate-semialdehyde:NAD+ oxidoreductase (EC 1.2.1.16, 1.2.1.24), encoded by LA_S10_assembly.RAST.CDS.2080 or LA_S10_assembly.RAST.CDS.3989.